SYNPD (opencobra/COBRA.papers): Bile acid synthesis
Organism: Homo sapiens
35 reactions and 25 genes.

- NADP+ + 5Beta-Cholestane-3Alpha,7Alpha,12Alpha,26-Tetrol → H+ + NADPH + 3Alpha,7Alpha,12Alpha-Trihydroxy-5Beta-Cholestan-26-Al in the mitochondrion. 5-Beta-Cholestane-3-Alpha, 7-Alpha, 12-Alpha-Triol 27-Hydroxylase (EC 1.14.13.15), encoded by CYP27A1. from uniprot Russell - bile acid biosynthesis review paper in human recon citation db NJ
- Oxygen + NADPH + 3Alpha,7Alpha,12Alpha-Trihydroxy-5Beta-Cholestan-26-Al → H2O + NADP+ + 3Alpha,7Alpha,12Alpha-Trihydroxy-5Beta-Cholestanoate in the mitochondrion. 5-Beta-Cholestane-3-Alpha, 7-Alpha, 12-Alpha-Triol 27-Hydroxylase (EC 1.14.13.15), encoded by CYP27A1. from uniprot NJ
- H2O + NADP+ + 3Alpha,7Alpha,12Alpha-Trihydroxy-5Beta-Cholestan-27-Al ⇌ 2 H+ + NADPH + 3Alpha,7Alpha,12Alpha-Trihydroxy-5Beta-Cholestanoate in the mitochondrion. RE2626M, encoded by CYP27A1. PMID 9210654, 9660774.
- 2 H+ + NADH + 3Alpha,7Alpha,12Alpha-Trihydroxy-5Beta-Cholestanoate → H2O + NAD+ + 3Alpha,7Alpha,12Alpha-Trihydroxy-5Beta-Cholestan-27-Al in the mitochondrion. Aldehyde Dehydrogenase (NAD+) (EC 1.2.1.3), encoded by ALDH2 or ALDH1B1 or ALDH7A1. PMID 1591235.
- NAD+ + 5Beta-Cholestane-3Alpha,7Alpha,12Alpha,26-Tetrol ⇌ H+ + NADH + 3Alpha,7Alpha,12Alpha-Trihydroxy-5Beta-Cholestan-27-Al in the mitochondrion. RE2625M (EC 1.14.13.67), encoded by CYP27A1. PMID 9660774.
- H2O + 3Alpha,7Alpha,12Alpha-Trihydroxy-5Beta-Cholestan-27-Al ⇌ 5Beta-Cholestane-3Alpha,7Alpha,12Alpha,27,27-Pentaol in the mitochondrion. Cholestanetriol 26-Monooxygenase (EC 1.14.13.15), encoded by CYP27A1. PMID 9210654, 9660774.
- Oxygen + H+ + NADPH + 5Beta-Cholestane-3Alpha,7Alpha-Diol → H2O + NADP+ + 5Beta-Cholestane-3Alpha,7Alpha,26-Triol in the mitochondrion. 5-Beta-Cytochrome P450, Family 27, Subfamily A, Polypeptide 1 (EC 1.14.13.15), encoded by CYP27A1. from uniprot NJ
- Oxygen + H+ + NADPH + 5Beta-Cholestane-3Alpha,7Alpha,26-Triol → 2 H2O + NADP+ + 3Alpha,7Alpha-Dihydroxy-5Beta-Cholestan-26-Al in the mitochondrion. 5-Beta-Cytochrome P450, Family 27, Subfamily A, Polypeptide 1 (EC 1.14.13.15), encoded by CYP27A1. from uniprot NJ
- Oxygen + NADPH + 3Alpha,7Alpha-Dihydroxy-5Beta-Cholestan-26-Al → H2O + NADP+ + 3Alpha,7Alpha-Dihydroxy-5Beta-Cholestanate in the mitochondrion. Cytochrome P450 27 (EC 1.14.13.15), encoded by CYP27A1. from uniprot NJ
- H2O + NADP+ + 3Alpha,7Alpha-Dihydroxy-5Beta-Cholestan-26-Al ⇌ 2 H+ + NADPH + 3Alpha,7Alpha-Dihydroxy-5Beta-Cholestanate in the mitochondrion. RE1807 (EC 1.14.13.67), encoded by CYP27A1. PMID 9660774.
- NAD+ + 5Beta-Cholestane-3Alpha,7Alpha,26-Triol ⇌ H+ + NADH + 3Alpha,7Alpha-Dihydroxy-5Beta-Cholestan-26-Al in the mitochondrion. RE1804M (EC 1.5.3.11), encoded by CYP27A1. PMID 9660774.
- NADP+ + 5Beta-Cholestane-3Alpha,7Alpha,26-Triol → H+ + NADPH + 3Alpha,7Alpha-Dihydroxy-5Beta-Cholestan-26-Al in the mitochondrion. Cholestanetriol 26-Monooxygenase (EC 1.14.13.15), encoded by CYP27A1. PMID 1708392, 9660774.
- Oxygen + H+ + NADPH + Cholesterol → H2O + NADP+ + 27-Hydroxycholesterol in the mitochondrion. Cytochrome P450 27 (EC 1.14.99.9), encoded by CYP27A1.
- NAD+ + 27-Hydroxycholesterol ⇌ H+ + NADH + 7Alpha-Hydroxycholest-4-En-3-One in the mitochondrion. RE2814 (EC 3.5.1.14), no gene assigned.
- 2 NADP+ + 5Beta-Cholestane-3Alpha,7Alpha-Diol ⇌ 2 H+ + 2 NADPH + 7Alpha-Hydroxycholest-4-En-3-One in the mitochondrion. 3Alpha-Hydroxysteroid 3-Dehydrogenase (Si-Specific) (EC 1.1.1.50), no gene assigned. PMID 11454857.
- Oxygen + H+ + NADPH + 27-Hydroxycholesterol → H2O + NADP+ + 7Alpha,27-Dihydroxycholesterol in the endoplasmic reticulum. Oxysterol 7Alpha-Hydroxylase (EC 1.14.13.17), encoded by CYP7B1. NJ - substrates by similarity/analogy to hydroxylase reactions (literature notes NADH can often be used in place of NADPH)
- Ammonium + ATP + Xanthylic Acid → 2 H+ + AMP + Diphosphate + Guanosine-5'-Monophosphate in the cytosol. Xanthosine-5-Phosphate:Ammonia Ligase (AMP-Forming) (EC 6.3.4.1), encoded by GMPS. PMID 6260205, 6698284, 7559506, 7706277, 8089153.
- NAD+ + 5Beta-Cholestane-3Alpha,7Alpha,26-Triol ⇌ H+ + NADH + 3Alpha,7Alpha-Dihydroxy-5Beta-Cholestan-26-Al in the cytosol. Alcohol Dehydrogenase Bile Acid Biosynthesis (EC 1.1.1.1), encoded by (ADH1A and ADH1B and ADH1C) or ADH6 or ADH7 or ADH5 or ADH4. PMID 5487878, 6338006, 6379302.
- H2O + NAD+ + 3Alpha,7Alpha-Dihydroxy-5Beta-Cholestan-26-Al ⇌ 2 H+ + NADH + 3Alpha,7Alpha-Dihydroxy-5Beta-Cholestanate in the cytosol. 3Alpha, 7Alpha-Dihydroxy-5Beta-Cholestan-26-Al:NAD+ Oxidoreductase Bile Acid Biosynthesis (EC 1.2.1.3), encoded by ALDH3A2 or ALDH2 or ALDH1B1 or ALDH9A1 or ALDH7A1. PMID 11182138, 8155713, 9538213.
- H2O + NADP+ + 3Alpha,7Alpha-Dihydroxy-5Beta-Cholestan-26-Al ⇌ 2 H+ + NADPH + 3Alpha,7Alpha-Dihydroxy-5Beta-Cholestanate in the cytosol. RE1807 (EC 5.3.3.8), no gene assigned. PMID 9660774.
- Oxygen + CoA + 3Alpha,7Alpha-Dihydroxy-5Beta-Cholestanoyl Coenzyme A → H2O + Propanoyl Coenzyme A + Chenodeoxycholoyl Coenzyme A in the cytosol. Propionyl Coenzyme A C2-Trimethyltridecanoyltransferase (EC 2.3.1.154), no gene assigned. PMID 10706581.
- Taurine + Chenodeoxycholoyl Coenzyme A ⇌ CoA + Taurochenodeoxycholate in the cytosol. Bile Acid-CoA:Amino Acid N-Acyltransferase (EC 2.3.1.65), encoded by BAAT. PMID 11980911. IT - removed 4 h[c] from compEHMN reaction as they were not necessary
- H2O + Propanoyl Coenzyme A ⇌ H+ + CoA + Propionate in the cytosol. Palmitoyl Coenzyme A Hydrolase (EC 3.1.2.2), encoded by ACOT6 or ACOT1 or BAAT. PMID 11013297.
- H2O + NADP+ + Cholate → Oxygen + H+ + NADPH + Deoxycholate in the cytosol. RE2112, no gene assigned. PMID 11344576, 12393855.
- H+ + Glycine + Deoxycholate ⇌ H2O + Glycodeoxycholic Acid in the cytosol. Glycodeoxycholate Amidohydrolase (EC 3.5.1.24), no gene assigned.
- Oxygen + H+ + NADPH + 5Beta-Cholestane-3Alpha,7Alpha,12Alpha,26-Tetrol → H2O + NADP+ + 5Beta-Cholestane-3Alpha,7Alpha,12Alpha,27,27-Pentaol in the mitochondrion. RE3251, encoded by CYP27A1. PMID 9210654, 9660774.
- Oxygen + H+ + NADPH + Chenodeoxycholate → 2 H2O + NADP+ + 7-Ketolithocholate in the cytosol. Formation of 7-Ketolithocholate, no gene assigned. PMID 11344576, 6631218. Although cholic acid, chenodeoxycholic acid, and deoxycholic acid are the predominent bile acids in human bile (1), small amounts of other bile acids including ursodeoxycholic acid are frequently detected (2). This bile acid is the 7-beta-epimer of chenodeoxycholic acid (Fig. 1) and under normal conditions represents less than 1% of the total biliary bile acids. This report describes the changes in biliary bile acid composition in seven individuals treated with chenodeoxycholic acid for 4 months. Increased amounts of a new bile acid were detected. This bile acid was identified as ursodeoxychol
- H+ + NADPH + 7-Ketolithocholate → NADP+ + Ursodeoxycholate in the cytosol. Formation of Ursodeoxycholate, no gene assigned. PMID 11344576, 6631218. Although cholic acid, chenodeoxycholic acid, and deoxycholic acid are the predominent bile acids in human bile (1), small amounts of other bile acids including ursodeoxycholic acid are frequently detected (2). This bile acid is the 7-beta-epimer of chenodeoxycholic acid (Fig. 1) and under normal conditions represents less than 1% of the total biliary bile acids. This report describes the changes in biliary bile acid composition in seven individuals treated with chenodeoxycholic acid for 4 months. Increased amounts of a new bile acid were detected. This bile acid was identified as ursodeoxychol
- Oxygen + H+ + NADPH + Cholesterol → H2O + NADP+ + (24S)-24-Hydroxycholesterol in the cytosol. Cholesterol 24-Hydroxylase (EC 1.14.13.98), encoded by CYP46A1. PMID 14640697, 10377398.
- Oxygen + H+ + NADPH + (24S)-24-Hydroxycholesterol → H2O + NADP+ + (24S)-7Alpha,24-Dihydroxycholesterol in the cytosol. 24-Hydroxycholesterol 7Alpha-Hydroxylase (EC 1.14.13.99), encoded by CYP39A1. PMID 10748047.
- 4 H+ + Chenodeoxycholoyl Coenzyme A + Propanoyl Coenzyme A → CoA + H2O + 3Alpha,7Alpha-Dihydroxy-5Beta-Cholestanoyl Coenzyme A in the peroxisome. Propanoyl Coenzyme A:Acetyl Coenzyme A C-Acyltransferase Bile Acid Biosynthesis (EC 2.3.1.16), encoded by (ACAA2 and HADHB) or (HADHB and ACAA1). PMID 1121274, 12543708, 3746130, 6378901.
- CoA + Oxygen + 3Alpha,7Alpha-Dihydroxy-5Beta-Cholestanoyl Coenzyme A → H2O + Chenodeoxycholoyl Coenzyme A + Propanoyl Coenzyme A in the peroxisome. Propionyl Coenzyme A C2-Trimethyltridecanoyltransferase (EC 2.3.1.154), encoded by SCP2. PMID 10706581.
- Taurine + Chenodeoxycholoyl Coenzyme A ⇌ CoA + Taurochenodeoxycholate in the peroxisome. Bile Acid-CoA:Amino Acid N-Acyltransferase (EC 2.3.1.65), encoded by BAAT. PMID 11980911. IT - removed 1 h[c] from compEHMN reaction as they were not necessary
- H2O + NADP+ + 3Alpha,7Alpha,12Alpha-Trihydroxy-5Beta-Cholestan-27-Al ⇌ 2 H+ + NADPH + 3Alpha,7Alpha,12Alpha-Trihydroxy-5Beta-Cholestanoate in the cytosol. RE2626, no gene assigned. PMID 9210654, 9660774.
- 2 H+ + NADH + 3Alpha,7Alpha,12Alpha-Trihydroxy-5Beta-Cholestanoate ⇌ H2O + NAD+ + 3Alpha,7Alpha,12Alpha-Trihydroxy-5Beta-Cholestan-27-Al in the cytosol. Aldehyde Dehydrogenase (NAD+) (EC 1.2.1.3), encoded by ALDH9A1 or ALDH3A1. PMID 1591235.

Genes: CYP27A1, CYP7B1, GMPS, ALDH3A2, ALDH2, ALDH1B1, ALDH9A1, ALDH7A1, ACAA2, HADHB, ACAA1, ADH1A, ADH1B, ADH1C, ADH6, ADH7, ADH5, ADH4, SCP2, BAAT, ACOT6, ACOT1, ALDH3A1, CYP46A1, CYP39A1